One subsystem of genome2 (anttonalberdi/metadeep), a genome-scale metabolic model of an organism or community that the file does not name: 4 reactions and 3 genes.
The model file names no subsystems; reactions are grouped by the subsystem or pathway that their identifiers have in BiGG, VMH, KEGG or MetaCyc, so a group may be only a fragment of its pathway.

1. S-adenosylhomocysteine nucleosidase
   S-adenosyl-L-homocysteine + H2O => S-ribosyl-L-homocysteine + adenine  (cytosol)
   Genes: NODE_42_length_169052_cov_52.594993_124

2. S-ribosylhomocysteine lyase
   S-ribosyl-L-homocysteine => L-homocysteine + autoinducer 2  (cytosol)
   Genes: NODE_42_length_169052_cov_52.594993_48

3. 5-methyltetrahydropteroyltri-L-glutamate:L-homocysteine S-methyltransferase
   5-methyltetrahydropteroyl tri-L-glutamate + L-homocysteine => tetrahydropteroyl tri-L-glutamate + L-methionine  (cytosol)

4. methionine adenosyltransferase
   ATP + L-methionine + H2O => S-adenosyl-L-methionine + phosphate + diphosphate  (cytosol)
   Genes: NODE_130_length_98291_cov_46.737153_47

Genes: NODE_42_length_169052_cov_52.594993_48, NODE_42_length_169052_cov_52.594993_124, NODE_130_length_98291_cov_46.737153_47

Subsystem: S-adenosyl-L-methionine salvage I